45067.5 (emmamglass/ProbioticsAndWomensHealth): Amino sugar and nucleotide sugar metabolism
Organism: Legionella lansingensis
17 reactions and 22 genes.
The model file names no subsystems; reactions are grouped by the subsystem or pathway that their identifiers have in BiGG, VMH, KEGG or MetaCyc, so a group may be only a fragment of its pathway.
Gene identifiers with a prefix, such as yma:DA391_20625, appear to be sequence matches in KEGG and can belong to other species.

- CDP-4-dehydro-3,6-dideoxy-D-glucose + H2O + NAD <-> CDP-4-dehydro-6-deoxy-D-glucose + NADH + H+ in the cytosol. CDP-4-dehydro-3,6-dideoxy-D-glucose:NAD+ 3-oxydoreductase (EC 1.17.1.1), encoded by yma:DA391_20625 or llg:44548918_02661.
- H2O + NADP + CDP-4-dehydro-3,6-dideoxy-D-glucose <-> NADPH + H+ + CDP-4-dehydro-6-deoxy-D-glucose in the cytosol. CDP-4-dehydro-3,6-dideoxy-D-glucose:NADP+ 3-oxydoreductase (EC 1.17.1.1), encoded by yma:DA391_20625 or llg:44548918_02661.
- D-Glucosamine phosphate <-> D-Glucosamine1-phosphate in the cytosol. Phosphoglucosamine Mutase (EC 5.4.2.10), encoded by llg:44548918_02513.
- Acetyl-CoA + D-Glucosamine1-phosphate -> CoA + H+ + N-Acetyl-D-glucosamine1-phosphate in the cytosol. Glucosamine-1-Phosphate N-Acetyltransferase (EC 2.3.1.157), encoded by llg:44548918_00075.
- N-Acetyl-D-glucosamine1-phosphate + UTP <-> PPi + UDP-N-acetylglucosamine in the cytosol. Udp-N-Acetylglucosamine Diphosphorylase (EC 2.7.7.23), encoded by llg:44548918_00075.
- UDP-N-acetylglucosamine <-> UDP-N-acetyl-D-mannosamine in the cytosol. UDP-N-acetyl-D-glucosamine 2-epimerase (EC 5.1.3.14), encoded by llg:44548918_01754 or llg:44548918_01790.
- H2O + 2 NAD + UDP-N-acetyl-D-mannosamine <-> UDP-N-acetyl-D-mannosaminouronate + 2 NADH + 3 H+ in the cytosol. UDP-N-acetyl-D-mannosamine:NAD+ 1-oxidoreductase (EC 1.1.1.-, 1.1.1.336), encoded by llg:44548918_01791.
- UDP-N-acetylglucosamine -> UDP-2-acetamido-2,6-dideoxy-beta-L-arabino-4-hexulose + H2O in the cytosol. Udp-N-Acetylglucosamine Hydro-Lyase (Inverting; Udp-2-Acetamido-2,6-Dideoxy-Beta-L-Arabino-Hexos-4-Ulose-Forming) (EC 4.2.1.115), encoded by gah:GAH_01467 or llg:44548918_01789.
- UDP-2-acetamido-4-amino-2,4,6-trideoxy-beta-L-altrose + 2-Oxoglutarate <-> L-Glutamate + UDP-2-acetamido-2,6-dideoxy-beta-L-arabino-4-hexulose in the cytosol. Udp-4-Amino-4,6-Dideoxy-N-Acetyl-Beta-L-Altrosamine:2-Oxoglutarate Aminotransferase (EC 2.6.1.92), encoded by tid:Thein_0446.
- UDP-L-Ara4O + L-Glutamate <-> UDP-L-Ara4N + 2-Oxoglutarate in the cytosol. rxn07474 (EC 2.6.1.87, 2.6.1.92), encoded by ded:DHBDCA_p2675 or amah:DLM_4451 or drs:DEHRE_13200.
- UDP-N-acetylglucosamine + Phosphoenolpyruvate -> UDP-N-acetylglucosamine enolpyruvate + Phosphate in the cytosol. Phosphoenolpyruvate:Udp-N-Acetyl-D-Glucosamine 1-Carboxyvinyl-Transferase (EC 2.5.1.7), encoded by llg:44548918_00893 or mpli:E1742_16830.
- NADP + UDP-MurNAc <-> NADPH + H+ + UDP-N-acetylglucosamine enolpyruvate in the cytosol. UDP-N-acetylmuramate:NADP+ oxidoreductase (EC 1.1.1.158, 1.3.1.98), encoded by llg:44548918_02410.
- UDP-MurNAc + NAD <-> NADH + H+ + UDP-N-acetylglucosamine enolpyruvate in the cytosol. UDP-N-acetylmuramate:NADP+ oxidoreductase (EC 1.1.1.158, 1.3.1.98), encoded by llg:44548918_02410.
- Chitobiose + H2O <-> 2 N-Acetyl-beta-D-glucosamine in the cytosol. chitobiose N-acetylglucosaminohydrolase (EC 3.2.1.52), encoded by llg:44548918_00019 or pth:PTH_2281 or llg:44548918_00913.
- UDP-2,4-bis(acetamido)-2,4,6-trideoxy-beta-L-altropyranose + H2O <-> 2,4-Bis(acetamido)-2,4,6-trideoxy-beta-L-altropyranose + UDP in the cytosol. UDP-2,4-bis(acetamido)-2,4,6-trideoxy-beta-L-altropyranose hydrolase (EC 3.6.1.57), encoded by ccur:IAR63_02405.
- 2,4-Bis(acetamido)-2,4,6-trideoxy-beta-L-altropyranose + H2O + Phosphoenolpyruvate -> 5,7-Bis(acetylamino)-3,5,7,9-tetradeoxy-L-glycero-alpha-L-manno-2-nonulopyranosonic acid + Phosphate in the cytosol. phosphoenolpyruvate:2,4-bis(acetylamino)-2,4,6-trideoxy-beta-L-altropyranose transferase (phosphate-hydrolysing, 2,7-acetylamino-transfering, 2-carboxy-2-oxoethyl-forming) (EC 2.5.1.97), encoded by dat:HRM2_36740.
- N-Acetyl-D-glucosamine 6-phosphate <-> N-Acetylmannosamine 6-phosphate in the cytosol. N-Acetyl-D-glucosamine 6-phosphate 2-epimerase (EC 5.1.3.9), encoded by len:LEP3755_23670.

Genes: yma:DA391_20625, llg:44548918_02661, llg:44548918_01754, llg:44548918_01790, gah:GAH_01467, llg:44548918_01789, llg:44548918_02513, llg:44548918_00893, mpli:E1742_16830, dat:HRM2_36740, ded:DHBDCA_p2675, amah:DLM_4451, drs:DEHRE_13200, llg:44548918_00075, llg:44548918_00019, pth:PTH_2281, llg:44548918_00913, ccur:IAR63_02405, llg:44548918_01791, tid:Thein_0446, llg:44548918_02410, len:LEP3755_23670